# Cyanoamino acid metabolism - Aquimarina sp. TRL1
KEGG pathway aqr00460
Organism: Aquimarina sp. TRL1 (Prokaryotes > Bacteria > Bacteroidota > Aquimarina)
Projected from a reference pathway through KEGG orthologs, so not all of it need apply to this organism.
Only part of this genome's gene assignments is listed here.
Class: Metabolism > Metabolism of other amino acids

[Reactions]
  3-Cyano-L-alanine => gamma-Glutamyl-beta-cyanoalanine. 3-Cyano-L-alanine + L-Glutamate <=> gamma-Glutamyl-beta-cyanoalanine + H2O (R03970, EC 2.3.2.2). Catalysed by gamma-glutamyltranspeptidase / glutathione hydrolase: ggt (HN014_20775).
  3-Aminopropiononitrile => gamma-Glutamyl-beta-aminopropiononitrile. 3-Aminopropiononitrile + L-Glutamate <=> gamma-Glutamyl-beta-aminopropiononitrile + H2O (R03971, EC 2.3.2.2). Catalysed by gamma-glutamyltranspeptidase / glutathione hydrolase: ggt.
